Drug metabolism - other enzymes in Neisseria subflava
Subsystem of 28449.59 (emmamglass/Bacterial_Pathogens_GENRE_Database), a genome-scale metabolic model of Neisseria subflava. It holds 5 reactions and 5 genes.
The model file names no subsystems; reactions are grouped by the subsystem or pathway that their identifiers have in BiGG, VMH, KEGG or MetaCyc, so a group may be only a fragment of its pathway.
Gene identifiers with a prefix, such as nsf:FAH66_09895, appear to be sequence matches in KEGG and can belong to other species.

reaction | equation | compartment | EC | gene rule | PMID
6-Methylthiopurine 5'-Monophosphate Ribonucleotide:Diphosphate Phospho-D-Ribosyltransferase | PRPP + 6-Methylmercaptopurine <-> 6-Methylthioinosine-5'-monophosphate + PPi + H+ | cytosol | 2.4.2.8 | nsf:FAH66_09895 or phx:KGNDJEFE_00594 | -
6-Thioinosine 5'-Monophosphate:Diphosphate Phospho-D-Ribosyltransferase | Mercaptopurine + PRPP <-> 6-Thioinosine 5'-monophosphate + PPi + H+ | cytosol | 2.4.2.8 | nsf:FAH66_09895 or phx:KGNDJEFE_00594 | -
6-thioinosine 5'-monophosphate:NAD+ oxidoreductase | H2O + NAD + 6-Thioinosine 5'-monophosphate <-> 6-Thioxanthine 5'-monophosphate + NADH + H+ | cytosol | 1.1.1.205 | nfv:FAH67_05025 | -
6-Thioxanthine 5'-Monophosphate:L-Glutamine Amido-Ligase (Amp-Forming) | H2O + ATP + L-Glutamine + 6-Thioxanthine 5'-monophosphate <-> 6-Thioguanosine monophosphate + PPi + AMP + L-Glutamate + 3 H+ | cytosol | 6.3.5.2 | nsf:FAH66_03780 or nsi:A6J88_05495 | -
6-Thioguanosine Monophosphate:Diphosphate Phospho-D-Ribosyltransferase | Thioguanine + PRPP <-> 6-Thioguanosine monophosphate + PPi + H+ | cytosol | 2.4.2.8 | nsf:FAH66_09895 or phx:KGNDJEFE_00594 | -